A KEGG organism pathway
Organism: Variovorax sp. EBFNA2 (Prokaryotes > Bacteria > Betaproteobacteria > Variovorax)
Derived from the reference map by orthology, which does not show that the pathway is active here.
Only part of this genome's gene assignments is listed here.

Reaction sequence 1 (genes listed for only part of it):
(1) L-Glutamate => L-Glutamyl-tRNA(Glu). tRNA(Glu) + L-Glutamate + ATP <=> L-Glutamyl-tRNA(Glu) + Diphosphate + AMP (R05578, EC 6.1.1.17). Catalysed by glutamyl-tRNA synthetase: gltX (RZE79_22955).
(2) L-Glutamyl-tRNA(Glu) => (S)-4-Amino-5-oxopentanoate. L-Glutamyl-tRNA(Glu) + NADPH + H+ <=> (S)-4-Amino-5-oxopentanoate + tRNA(Glu) + NADP+ (R04109, EC 1.2.1.70). Catalysed by glutamyl-tRNA reductase: hemA (RZE79_06555).
(3) (S)-4-Amino-5-oxopentanoate => 5-Aminolevulinate. Reaction R02272.
(4) 5-Aminolevulinate => Porphobilinogen. 2 5-Aminolevulinate <=> Porphobilinogen + 2 H2O (R00036, EC 4.2.1.24). Catalysed by porphobilinogen synthase: hemB (RZE79_28210).
(5) Porphobilinogen => Hydroxymethylbilane. 4 Porphobilinogen + H2O <=> Hydroxymethylbilane + 4 Ammonia (R00084, EC 2.5.1.61). Catalysed by hydroxymethylbilane synthase: hemC (RZE79_23955).
(6) Hydroxymethylbilane => Uroporphyrinogen III. Reaction R03165.
(7) Uroporphyrinogen III => Coproporphyrinogen III. Uroporphyrinogen III <=> Coproporphyrinogen III + 4 CO2 (R03197, EC 4.1.1.37). Catalysed by uroporphyrinogen decarboxylase: hemE (RZE79_03255).
(8) Coproporphyrinogen III => Protoporphyrinogen IX. Coproporphyrinogen III + Oxygen <=> Protoporphyrinogen IX + 2 CO2 + 2 H2O (R03220, EC 1.3.3.3). Catalysed by coproporphyrinogen III oxidase: hemF (RZE79_16180). Alternatively: Coproporphyrinogen III + 2 S-Adenosyl-L-methionine <=> Protoporphyrinogen IX + 2 CO2 + 2 L-Methionine + 2 5'-Deoxyadenosine (R06895, EC 1.3.98.3). Catalysed by oxygen-independent coproporphyrinogen III oxidase: hemN (RZE79_24760).
(9) Protoporphyrinogen IX => Protoporphyrin. Reaction R03222 or R09489 or R12605.
(10) Protoporphyrin => Heme. Protoporphyrin + Fe2+ <=> Heme + 2 H+ (R00310, EC 4.98.1.1). Catalysed by protoporphyrin/coproporphyrin ferrochelatase: hemH (RZE79_13700).

Reaction sequence 2:
(1) L-Aspartate => Iminoaspartate. L-Aspartate + Oxygen <=> Iminoaspartate + Hydrogen peroxide (R00481, EC 1.4.3.16). Catalysed by L-aspartate oxidase: nadB (RZE79_06835).
(2) Iminoaspartate => Quinolinate. Quinolinate + 2 H2O + Orthophosphate <=> Iminoaspartate + Glycerone phosphate (R04292, EC 2.5.1.72). Catalysed by quinolinate synthase: nadA (RZE79_06810).
(3) Quinolinate => Nicotinate D-ribonucleotide. Nicotinate D-ribonucleotide + Diphosphate + CO2 <=> Quinolinate + 5-Phospho-alpha-D-ribose 1-diphosphate (R03348, EC 2.4.2.19). Catalysed by nicotinate-nucleotide pyrophosphorylase (carboxylating): nadC (RZE79_06805).
(4) Nicotinate D-ribonucleotide => Deamino-NAD+. ATP + Nicotinate D-ribonucleotide <=> Diphosphate + Deamino-NAD+ (R03005, EC 2.7.7.18). Catalysed by nicotinate-nucleotide adenylyltransferase: nadD (RZE79_16175).
(5) Deamino-NAD+ => NAD+. ATP + Deamino-NAD+ + Ammonia <=> AMP + Diphosphate + NAD+ (R00189, EC 6.3.1.5). Catalysed by NAD+ synthase: nadE (RZE79_03210).

Reaction sequence 3 (genes listed for only part of it):
(1) Cob(II)yrinate a,c diamide => Adenosyl cobyrinate a,c diamide. 2 ATP + 2 Cob(II)yrinate a,c diamide + [Reduced NADPH---hemoprotein reductase] <=> 2 Triphosphate + 2 Adenosyl cobyrinate a,c diamide + [Oxidized NADPH---hemoprotein reductase] (R12184, EC 2.5.1.17). Catalysed by cob(I)alamin adenosyltransferase: cobO (RZE79_14015).
(2) Adenosyl cobyrinate a,c diamide => Adenosyl cobyrinate hexaamide. Reaction R05225.
(3) Adenosyl cobyrinate hexaamide => Adenosyl cobinamide. ATP + Adenosyl cobyrinate hexaamide + (R)-1-Aminopropan-2-ol <=> ADP + Orthophosphate + Adenosyl cobinamide (R07302, EC 6.3.1.10). Catalysed by adenosylcobinamide-phosphate synthase: RZE79_23335.
(4) Adenosyl cobinamide => Adenosyl cobinamide phosphate. Reaction R05221 or R06558.
- Alternative to steps 3-4: Adenosyl cobyrinate hexaamide => Adenosyl cobinamide phosphate. Adenosyl cobyrinate hexaamide + D-1-Aminopropan-2-ol O-phosphate + ATP <=> Adenosyl cobinamide phosphate + ADP + Orthophosphate (R06529, EC 6.3.1.10). Catalysed by adenosylcobinamide-phosphate synthase: RZE79_23335.
(5) Adenosyl cobinamide phosphate => Adenosine-GDP-cobinamide. Reaction R05222.
(6) New starting compound: Dimethylbenzimidazole => N1-(5-Phospho-alpha-D-ribosyl)-5,6-dimethylbenzimidazole. Nicotinate D-ribonucleotide + Dimethylbenzimidazole <=> Nicotinate + N1-(5-Phospho-alpha-D-ribosyl)-5,6-dimethylbenzimidazole + H+ (R04148, EC 2.4.2.21). Catalysed by nicotinate-nucleotide--dimethylbenzimidazole phosphoribosyltransferase: cobT (RZE79_14100).
(7) N1-(5-Phospho-alpha-D-ribosyl)-5,6-dimethylbenzimidazole => alpha-Ribazole. Reaction R04594.
(8) Adenosine-GDP-cobinamide + alpha-Ribazole => Cobamide coenzyme. Cobamide coenzyme + GMP <=> Adenosine-GDP-cobinamide + alpha-Ribazole (R05223, EC 2.7.8.26). Catalysed by adenosylcobinamide-GDP ribazoletransferase: RZE79_14105.

Reaction sequence 4 (genes listed for only part of it):
(1) Pimeloyl-[acyl-carrier protein] => 8-Amino-7-oxononanoate. Pimeloyl-[acyl-carrier protein] + L-Alanine <=> 8-Amino-7-oxononanoate + Acyl-carrier protein + CO2 (R10124, EC 2.3.1.47). Catalysed by 8-amino-7-oxononanoate synthase: bioF (RZE79_14685).
(2) New starting compound: Pimeloyl-CoA => 8-Amino-7-oxononanoate. Pimeloyl-CoA + L-Alanine <=> 8-Amino-7-oxononanoate + CoA + CO2 (R03210, EC 2.3.1.47). Catalysed by 8-amino-7-oxononanoate synthase: bioF.
(3) 8-Amino-7-oxononanoate => 7,8-Diaminononanoate. Reaction R03231.
(4) 7,8-Diaminononanoate => Dethiobiotin. ATP + 7,8-Diaminononanoate + CO2 <=> ADP + Orthophosphate + Dethiobiotin (R03182, EC 6.3.3.3). Catalysed by dethiobiotin synthetase: RZE79_22925.
(5) Dethiobiotin => Biotin. Dethiobiotin + Sulfur donor + 2 S-Adenosyl-L-methionine + 2 e- + 2 H+ <=> Biotin + 2 L-Methionine + 2 5'-Deoxyadenosine (R01078, EC 2.8.1.6). Catalysed by biotin synthase: bioB (RZE79_18950).

Reaction sequence 5:
(1) Octanoyl-[acp] => [Lipoyl-carrier protein E2]-N6-octanoyl-L-lysine. Octanoyl-[acp] + Lipoyl-carrier protein E2 <=> [Lipoyl-carrier protein E2]-N6-octanoyl-L-lysine + Acyl-carrier protein (R12427, EC 2.3.1.181). Catalysed by lipoyl(octanoyl) transferase: lipB (RZE79_27905).
(2) [Lipoyl-carrier protein E2]-N6-octanoyl-L-lysine => Enzyme N6-(dihydrolipoyl)lysine. [Lipoyl-carrier protein E2]-N6-octanoyl-L-lysine + [Fe-S] cluster scaffold protein carrying a [4Fe-4S]2+ cluster + 2 S-Adenosyl-L-methionine + 2 Reduced [2Fe-2S] ferredoxin + 8 H+ <=> Enzyme N6-(dihydrolipoyl)lysine + [Fe-S] cluster scaffold protein + 2 Hydrogen sulfide + 4 Fe2+ + 2 L-Methionine + 2 5'-Deoxyadenosine + 2 Oxidized [2Fe-2S] ferredoxin (R12423, EC 2.8.1.8). Catalysed by lipoyl synthase: lipA (RZE79_27910).
(3) From the substrate of step 1: Octanoyl-[acp] => [Glycine cleavage system H]-N6-octanoyl-L-lysine. Octanoyl-[acp] + Glycine cleavage system H <=> [Glycine cleavage system H]-N6-octanoyl-L-lysine + Acyl-carrier protein (R12428, EC 2.3.1.181). Catalysed by lipoyl(octanoyl) transferase: lipB.
(4) [Glycine cleavage system H]-N6-octanoyl-L-lysine => Dihydrolipoylprotein. [Glycine cleavage system H]-N6-octanoyl-L-lysine + [Fe-S] cluster scaffold protein carrying a [4Fe-4S]2+ cluster + 2 S-Adenosyl-L-methionine + 2 Reduced [2Fe-2S] ferredoxin + 8 H+ <=> Dihydrolipoylprotein + [Fe-S] cluster scaffold protein + 2 Hydrogen sulfide + 4 Fe2+ + 2 L-Methionine + 2 5'-Deoxyadenosine + 2 Oxidized [2Fe-2S] ferredoxin (R12424, EC 2.8.1.8). Catalysed by lipoyl synthase: lipA.

Reaction sequence 6 (genes listed for only part of it):
(1) IMP => N6-(1,2-Dicarboxyethyl)-AMP. Reaction R01135.
(2) N6-(1,2-Dicarboxyethyl)-AMP => AMP. N6-(1,2-Dicarboxyethyl)-AMP <=> Fumarate + AMP (R01083, EC 4.3.2.2). Catalysed by adenylosuccinate lyase: purB (RZE79_29795).
(3) AMP => ADP. ATP + AMP <=> 2 ADP (R00127, EC 2.7.4.3). Catalysed by adenylate kinase: adk (RZE79_14460).
(4) ADP => ATP. ATP + NDP <=> ADP + Nucleoside triphosphate (R00331, EC 2.7.4.6). Catalysed by nucleoside-diphosphate kinase: ndk (RZE79_18595).

Reaction sequence 7 (genes listed for only part of it):
(1) L-Valine <=> 3-Methyl-2-oxobutanoic acid. Reaction R01214.
(2) 3-Methyl-2-oxobutanoic acid => 2-Dehydropantoate. 5,10-Methylenetetrahydrofolate + 3-Methyl-2-oxobutanoic acid + H2O <=> Tetrahydrofolate + 2-Dehydropantoate (R01226, EC 2.1.2.11). Catalysed by 3-methyl-2-oxobutanoate hydroxymethyltransferase: panB (RZE79_06830).
(3) 2-Dehydropantoate => (R)-Pantoate. Reaction R02472.
(4) New starting compound: L-Aspartate => beta-Alanine. L-Aspartate <=> beta-Alanine + CO2 (R00489, EC 4.1.1.11). Catalysed by aspartate 1-decarboxylase: panD (RZE79_02185).
(5) (R)-Pantoate + beta-Alanine => Pantothenate. ATP + (R)-Pantoate + beta-Alanine <=> AMP + Diphosphate + Pantothenate (R02473, EC 6.3.2.1). Catalysed by pantoate--beta-alanine ligase: panC (RZE79_06825).

Reaction sequence 8:
(1) L-Glutamate => gamma-L-Glutamyl-L-cysteine. ATP + L-Glutamate + L-Cysteine <=> ADP + Orthophosphate + gamma-L-Glutamyl-L-cysteine (R00894, EC 6.3.2.2). Catalysed by glutamate---cysteine ligase: gshA (RZE79_02345), gshA (RZE79_21390).
(2) gamma-L-Glutamyl-L-cysteine => Glutathione. ATP + gamma-L-Glutamyl-L-cysteine + Glycine <=> ADP + Orthophosphate + Glutathione (R00497, EC 6.3.2.3). Catalysed by glutathione synthase: gshB (RZE79_02360).

Reaction sequence 9 (genes listed for only part of it):
(1) Malonyl-[acyl-carrier protein] => Malonyl-[acp] methyl ester. Reaction R09543.
(2) Malonyl-[acp] methyl ester => 3-Ketoglutaryl-[acp] methyl ester. Malonyl-[acp] methyl ester + Malonyl-[acyl-carrier protein] <=> 3-Ketoglutaryl-[acp] methyl ester + CO2 + Acyl-carrier protein (R10115, EC 2.3.1.179, 2.3.1.41). Catalysed by 3-oxoacyl-[acyl-carrier-protein] synthase I: RZE79_01590, fabB (RZE79_08335), RZE79_11535; 3-oxoacyl-[acyl-carrier-protein] synthase II: RZE79_00170, RZE79_11010, fabF (RZE79_23850).
(3) 3-Ketoglutaryl-[acp] methyl ester => 3-Hydroxyglutaryl-[acp] methyl ester. 3-Ketoglutaryl-[acp] methyl ester + NADPH + H+ <=> 3-Hydroxyglutaryl-[acp] methyl ester + NADP+ (R10116, EC 1.1.1.100). Catalysed by 3-oxoacyl-[acyl-carrier protein] reductase: RZE79_06295, RZE79_10305, RZE79_11660, fabG (RZE79_15540), RZE79_23175, RZE79_23225, fabG (RZE79_23860), RZE79_28915.
(4) 3-Hydroxyglutaryl-[acp] methyl ester => Enoylglutaryl-[acp] methyl ester. 3-Hydroxyglutaryl-[acp] methyl ester <=> Enoylglutaryl-[acp] methyl ester + H2O (R10117, EC 4.2.1.59). Catalysed by 3-hydroxyacyl-[acyl-carrier-protein] dehydratase: fabZ (RZE79_14325).
(5) Enoylglutaryl-[acp] methyl ester => Glutaryl-[acp] methyl ester. Enoylglutaryl-[acp] methyl ester + NADPH + H+ <=> Glutaryl-[acp] methyl ester + NADP+ (R10118, EC 1.3.1.10). Catalysed by enoyl-[acyl-carrier protein] reductase I: fabI (RZE79_15845).
(6) Glutaryl-[acp] methyl ester => 3-Ketopimeloyl-[acp] methyl ester. Glutaryl-[acp] methyl ester + Malonyl-[acyl-carrier protein] <=> 3-Ketopimeloyl-[acp] methyl ester + CO2 + Acyl-carrier protein (R10119, EC 2.3.1.179, 2.3.1.41). Catalysed by 3-oxoacyl-[acyl-carrier-protein] synthase I: RZE79_01590, fabB, RZE79_11535; 3-oxoacyl-[acyl-carrier-protein] synthase II: RZE79_00170, RZE79_11010, fabF.
(7) 3-Ketopimeloyl-[acp] methyl ester => 3-Hydroxypimeloyl-[acp] methyl ester. 3-Ketopimeloyl-[acp] methyl ester + NADPH + H+ <=> 3-Hydroxypimeloyl-[acp] methyl ester + NADP+ (R10120, EC 1.1.1.100). Catalysed by 3-oxoacyl-[acyl-carrier protein] reductase: RZE79_06295, RZE79_10305, RZE79_11660, fabG, RZE79_23175, RZE79_23225, RZE79_28915.
(8) 3-Hydroxypimeloyl-[acp] methyl ester => Enoylpimeloyl-[acp] methyl ester. 3-Hydroxypimeloyl-[acp] methyl ester <=> Enoylpimeloyl-[acp] methyl ester + H2O (R10121, EC 4.2.1.59). Catalysed by 3-hydroxyacyl-[acyl-carrier-protein] dehydratase: fabZ.
(9) Enoylpimeloyl-[acp] methyl ester => Pimeloyl-[acyl-carrier protein] methyl ester. Enoylpimeloyl-[acp] methyl ester + NADPH + H+ <=> Pimeloyl-[acyl-carrier protein] methyl ester + NADP+ (R10122, EC 1.3.1.10). Catalysed by enoyl-[acyl-carrier protein] reductase I: fabI.
(10) Pimeloyl-[acyl-carrier protein] methyl ester => Pimeloyl-[acyl-carrier protein]. Reaction R09725.

Reaction sequence 10 (genes listed for only part of it):
(1) L-Tryptophan => L-Formylkynurenine. Reaction R00678.
(2) L-Formylkynurenine => L-Kynurenine. L-Formylkynurenine + H2O <=> Formate + L-Kynurenine (R01959, EC 3.5.1.9). Catalysed by arylformamidase: kynB (RZE79_23500).
(3) L-Kynurenine => 3-Hydroxy-L-kynurenine. Reaction R01960.
(4) 3-Hydroxy-L-kynurenine => 3-Hydroxyanthranilate. 3-Hydroxy-L-kynurenine + H2O <=> 3-Hydroxyanthranilate + L-Alanine (R02668, EC 3.7.1.3). Catalysed by kynureninase: kynU (RZE79_23505).
(5) 3-Hydroxyanthranilate => 2-Amino-3-carboxymuconate semialdehyde. Reaction R02665.
(6) 2-Amino-3-carboxymuconate semialdehyde => Quinolinate. Quinolinate + H2O <=> 2-Amino-3-carboxymuconate semialdehyde (R04293). Non-enzymatic.
(7) Quinolinate => Nicotinate D-ribonucleotide. Reaction R03348 (nadC), as in step 3 of reaction sequence 2.
(8) Nicotinate D-ribonucleotide => Deamino-NAD+. Reaction R03005 (nadD), as in step 4 of reaction sequence 2.
(9) Deamino-NAD+ => NAD+. Reaction R00189 (nadE), as in step 5 of reaction sequence 2.

Reaction sequence 11 (genes listed for only part of it):
(1) GTP => (8S)-3',8-Cyclo-7,8-dihydroguanosine 5'-triphosphate. GTP + S-Adenosyl-L-methionine + Reduced acceptor <=> (8S)-3',8-Cyclo-7,8-dihydroguanosine 5'-triphosphate + 5'-Deoxyadenosine + L-Methionine + Acceptor (R09394, EC 4.1.99.22). Catalysed by GTP 3',8-cyclase: moaA (RZE79_17290), moaA (RZE79_33440).
(2) (8S)-3',8-Cyclo-7,8-dihydroguanosine 5'-triphosphate => Precursor Z. (8S)-3',8-Cyclo-7,8-dihydroguanosine 5'-triphosphate + H2O <=> Precursor Z + Diphosphate (R11372, EC 4.6.1.17). Catalysed by cyclic pyranopterin monophosphate synthase: moaC (RZE79_29835).
(3) Precursor Z => Molybdopterin. Precursor Z + 2 Thiocarboxy-[sulfur-carrier protein] <=> Molybdopterin + 2 Sulfur-carrier protein (R09395, EC 2.8.1.12). Catalysed by molybdopterin synthase catalytic subunit: RZE79_10905.
(4) Molybdopterin => Adenylated molybdopterin. ATP + Molybdopterin <=> Diphosphate + Adenylated molybdopterin (R09726, EC 2.7.7.75). Catalysed by molybdopterin adenylyltransferase: mog (RZE79_20865).
(5) Adenylated molybdopterin => Molybdoenzyme molybdenum cofactor. Reaction R09735.

Reaction sequence 12 (genes listed for only part of it):
(1) UMP <=> UDP. ATP + UMP <=> ADP + UDP (R00158, EC 2.7.4.22). Catalysed by uridylate kinase: pyrH (RZE79_14280).
(2) UDP <=> UTP. ATP + UDP <=> ADP + UTP (R00156, EC 2.7.4.6). Catalysed by nucleoside-diphosphate kinase: ndk.
(3) UTP => CTP. Reaction R00571 or R00573.
(4) CTP <=> CDP. ATP + CDP <=> ADP + CTP (R00570, EC 2.7.4.6). Catalysed by nucleoside-diphosphate kinase: ndk.

Reaction sequence 13 (genes listed for only part of it):
(1) Glycine + NAD+ => ADP-5-ethyl-4-methylthiazole-2-carboxylate. Reaction R12026.
(2) ADP-5-ethyl-4-methylthiazole-2-carboxylate => 2-(2-Carboxy-4-methylthiazol-5-yl)ethyl phosphate. Reaction R10711.
(3) New starting compound: Aminoimidazole ribotide => 4-Amino-2-methyl-5-(phosphooxymethyl)pyrimidine. Aminoimidazole ribotide + S-Adenosyl-L-methionine <=> 4-Amino-2-methyl-5-(phosphooxymethyl)pyrimidine + 5'-Deoxyadenosine + L-Methionine + Formate + CO (R03472, EC 4.1.99.17). Catalysed by phosphomethylpyrimidine synthase: thiC (RZE79_27265).
(4) 4-Amino-2-methyl-5-(phosphooxymethyl)pyrimidine => 4-Amino-5-hydroxymethyl-2-methylpyrimidine diphosphate. Reaction R04509.
(5) 4-Amino-5-hydroxymethyl-2-methylpyrimidine diphosphate + 2-(2-Carboxy-4-methylthiazol-5-yl)ethyl phosphate => Thiamin monophosphate. 4-Amino-5-hydroxymethyl-2-methylpyrimidine diphosphate + 2-(2-Carboxy-4-methylthiazol-5-yl)ethyl phosphate <=> Thiamin monophosphate + Diphosphate + CO2 (R10712, EC 2.5.1.3). Catalysed by thiamine-phosphate pyrophosphorylase: thiE (RZE79_16920).
(6) Thiamin monophosphate => Thiamin diphosphate. ATP + Thiamin monophosphate <=> ADP + Thiamin diphosphate (R00617, EC 2.7.4.16). Catalysed by thiamine-monophosphate kinase: thiL (RZE79_02675).

Further reactions:
- Uroporphyrinogen III => Precorrin 2. 2 S-Adenosyl-L-methionine + Uroporphyrinogen III <=> 2 S-Adenosyl-L-homocysteine + Precorrin 2 (R03194, EC 2.1.1.107). Catalysed by uroporphyrin-III C-methyltransferase: cobA (RZE79_20760).
- Hydrogenobyrinate a,c diamide => Cob(II)yrinate a,c diamide. Hydrogenobyrinate a,c diamide + Cobalt ion + ATP + H2O <=> Cob(II)yrinate a,c diamide + Orthophosphate + ADP + H+ (R05227, EC 6.6.1.2). Catalysed by cobaltochelatase CobN: cobN (RZE79_14035), cobN (RZE79_19215).
- GTP => 2,5-Diamino-6-(5-phospho-D-ribosylamino)pyrimidin-4(3H)-one. GTP + 4 H2O <=> Formate + 2,5-Diamino-6-(5-phospho-D-ribosylamino)pyrimidin-4(3H)-one + 2 Orthophosphate (R00425, EC 3.5.4.25). Catalysed by 3,4-dihydroxy 2-butanone 4-phosphate synthase / GTP cyclohydrolase II: ribBA (RZE79_13335).
- 2,5-Diamino-6-(5-phospho-D-ribosylamino)pyrimidin-4(3H)-one => 5-Amino-6-(5'-phosphoribosylamino)uracil. 2,5-Diamino-6-(5-phospho-D-ribosylamino)pyrimidin-4(3H)-one + H2O <=> 5-Amino-6-(5'-phosphoribosylamino)uracil + Ammonia (R03459, EC 3.5.4.26). Catalysed by diaminohydroxyphosphoribosylaminopyrimidine deaminase / 5-amino-6-(5-phosphoribosylamino)uracil reductase: ribD (RZE79_13345).
- 5-Amino-6-(5'-phosphoribosylamino)uracil => 5-Amino-6-(5'-phospho-D-ribitylamino)uracil. 5-Amino-6-(5'-phospho-D-ribitylamino)uracil + NADP+ <=> 5-Amino-6-(5'-phosphoribosylamino)uracil + NADPH + H+ (R03458, EC 1.1.1.193). Catalysed by diaminohydroxyphosphoribosylaminopyrimidine deaminase / 5-amino-6-(5-phosphoribosylamino)uracil reductase: ribD.
- D-Ribulose 5-phosphate => L-3,4-Dihydroxybutan-2-one 4-phosphate. D-Ribulose 5-phosphate <=> L-3,4-Dihydroxybutan-2-one 4-phosphate + Formate (R07281, EC 4.1.99.12). Catalysed by 3,4-dihydroxy 2-butanone 4-phosphate synthase / GTP cyclohydrolase II: ribBA.
- 4-Hydroxybenzoate + all-trans-Polyprenyl diphosphate => 4-Hydroxy-3-polyprenylbenzoate. all-trans-Polyprenyl diphosphate + 4-Hydroxybenzoate <=> 4-Hydroxy-3-polyprenylbenzoate + Diphosphate (R05000, EC 2.5.1.39). Catalysed by 4-hydroxybenzoate polyprenyltransferase: ubiA (RZE79_29075).
- 2-Polyprenyl-6-hydroxyphenol => 2-Polyprenyl-6-methoxyphenol. 2-Polyprenyl-6-hydroxyphenol + S-Adenosyl-L-methionine <=> 2-Polyprenyl-6-methoxyphenol + S-Adenosyl-L-homocysteine (R08769, EC 2.1.1.222). Catalysed by 2-polyprenyl-6-hydroxyphenyl methylase / 3-demethylubiquinone-9 3-methyltransferase: ubiG (RZE79_09255).
- 3-Demethylubiquinol => Ubiquinol. S-Adenosyl-L-methionine + 3-Demethylubiquinol <=> S-Adenosyl-L-homocysteine + Ubiquinol (R12657, EC 2.1.1.64). Catalysed by 2-polyprenyl-6-hydroxyphenyl methylase / 3-demethylubiquinone-9 3-methyltransferase: ubiG.
- Coproporphyrin III => Fe-coproporphyrin III. Fe-coproporphyrin III + 2 H+ <=> Coproporphyrin III + Fe2+ (R11329, EC 4.99.1.9). Catalysed by protoporphyrin/coproporphyrin ferrochelatase: hemH.
- 6-(Hydroxymethyl)-7,8-dihydropterin => Dihydropteroate. 6-(Hydroxymethyl)-7,8-dihydropterin + 4-Aminobenzoate <=> Dihydropteroate + H2O (R03066, EC 2.5.1.15). Catalysed by dihydropteroate synthase: folP (RZE79_14395).
- 6-Hydroxymethyl-7,8-dihydropterin diphosphate => Dihydropteroate. 6-Hydroxymethyl-7,8-dihydropterin diphosphate + 4-Aminobenzoate <=> Diphosphate + Dihydropteroate (R03067, EC 2.5.1.15). Catalysed by dihydropteroate synthase: folP.
- Dihydropteroate => Dihydrofolate. ATP + Dihydropteroate + L-Glutamate <=> ADP + Orthophosphate + Dihydrofolate (R02237, EC 6.3.2.12, 6.3.2.17). Catalysed by dihydrofolate synthase / folylpolyglutamate synthase: folC (RZE79_22980).
- D-Glucose 1-phosphate => UDP-glucose. UTP + D-Glucose 1-phosphate <=> Diphosphate + UDP-glucose (R00289, EC 2.7.7.9). Catalysed by UTP--glucose-1-phosphate uridylyltransferase: galU (RZE79_24435).
- L-Gulonate => L-Gulono-1,4-lactone. L-Gulono-1,4-lactone + H2O <=> L-Gulonate (R02933, EC 3.1.1.17). Catalysed by gluconolactonase: RZE79_10370.
- 2-Oxo-3-hydroxy-4-phosphobutanoate <=> O-Phospho-4-hydroxy-L-threonine. O-Phospho-4-hydroxy-L-threonine + 2-Oxoglutarate <=> 2-Oxo-3-hydroxy-4-phosphobutanoate + L-Glutamate (R05085, EC 2.6.1.52). Catalysed by phosphoserine aminotransferase: serC (RZE79_09235).
- Pyridoxine phosphate => Pyridoxal phosphate. Pyridoxine phosphate + Oxygen <=> Hydrogen peroxide + Pyridoxal phosphate (R00278, EC 1.4.3.5). Catalysed by pyridoxamine 5'-phosphate oxidase: pdxH (RZE79_22000).
- Pantetheine 4'-phosphate => Dephospho-CoA. ATP + Pantetheine 4'-phosphate <=> Diphosphate + Dephospho-CoA (R03035, EC 2.7.7.3). Catalysed by pantetheine-phosphate adenylyltransferase: coaD (RZE79_25435).
- L-Glutamine => Carbamoyl phosphate. 2 ATP + L-Glutamine + HCO3- + H2O <=> 2 ADP + Orthophosphate + L-Glutamate + Carbamoyl phosphate (R00575, EC 6.3.5.5). Catalysed by carbamoyl-phosphate synthase large subunit: carB (RZE79_14355); carbamoyl-phosphate synthase small subunit: carA (RZE79_14350).
- Orotate + 5-Phospho-alpha-D-ribose 1-diphosphate => Orotidine 5'-phosphate. Orotidine 5'-phosphate + Diphosphate <=> Orotate + 5-Phospho-alpha-D-ribose 1-diphosphate (R01870, EC 2.4.2.10). Catalysed by orotate phosphoribosyltransferase: pyrE (RZE79_01625).
- Orotidine 5'-phosphate => UMP. Orotidine 5'-phosphate <=> UMP + CO2 (R00965, EC 4.1.1.23). Catalysed by orotidine-5'-phosphate decarboxylase: pyrF (RZE79_29380).
- Dephospho-CoA => CoA. ATP + Dephospho-CoA <=> ADP + CoA (R00130, EC 2.7.1.24). Catalysed by dephospho-CoA kinase: coaE (RZE79_06465).
- 8-Amino-7-(carboxyamino)nonanoate => Dethiobiotin. 8-Amino-7-(carboxyamino)nonanoate + ATP <=> Dethiobiotin + ADP + Orthophosphate (R12934, EC 6.3.3.3). Catalysed by dethiobiotin synthetase: RZE79_22925.
- 5,10-Methylenetetrahydrofolate <=> 5,10-Methenyltetrahydrofolate. 5,10-Methylenetetrahydrofolate + NADP+ <=> 5,10-Methenyltetrahydrofolate + NADPH (R01220, EC 1.5.1.5). Catalysed by methylenetetrahydrofolate dehydrogenase (NADP+) / methenyltetrahydrofolate cyclohydrolase: folD (RZE79_18725).
- 5,10-Methenyltetrahydrofolate <=> 10-Formyltetrahydrofolate. 5,10-Methenyltetrahydrofolate + H2O <=> 10-Formyltetrahydrofolate + H+ (R01655, EC 3.5.4.9). Catalysed by methylenetetrahydrofolate dehydrogenase (NADP+) / methenyltetrahydrofolate cyclohydrolase: folD.
- 7,8-Dihydroneopterin 3'-triphosphate => Dihydroneopterin phosphate. 7,8-Dihydroneopterin 3'-triphosphate + H2O <=> Dihydroneopterin phosphate + Diphosphate (R04638, EC 3.6.1.67). Catalysed by dihydroneopterin triphosphate diphosphatase: nudB (RZE79_06695).
- Heme => Heme O. Heme + H2O + trans,trans-Farnesyl diphosphate <=> Heme O + Diphosphate (R07411, EC 2.5.1.141). Catalysed by heme o synthase: cyoE (RZE79_25510).
- GTP => 7,8-Dihydroneopterin 3'-triphosphate. GTP + H2O <=> 7,8-Dihydroneopterin 3'-triphosphate + Formate (R00424, EC 3.5.4.16). Catalysed by GTP cyclohydrolase IA: folE (RZE79_06705).
- 4-Methyl-5-(2-phosphooxyethyl)thiazole + 4-Amino-5-hydroxymethyl-2-methylpyrimidine diphosphate => Thiamin monophosphate. 4-Amino-5-hydroxymethyl-2-methylpyrimidine diphosphate + 4-Methyl-5-(2-phosphooxyethyl)thiazole <=> Diphosphate + Thiamin monophosphate (R03223, EC 2.5.1.3). Catalysed by thiamine-phosphate pyrophosphorylase: thiE.
- Tetrahydrofolate <=> THF-L-glutamate. ATP + Tetrahydrofolate + L-Glutamate <=> ADP + Orthophosphate + THF-L-glutamate (R00942, EC 6.3.2.17). Catalysed by dihydrofolate synthase / folylpolyglutamate synthase: folC.
- Enzyme N6-(dihydrolipoyl)lysine <=> Enzyme N6-(lipoyl)lysine. Enzyme N6-(dihydrolipoyl)lysine + NAD+ <=> Enzyme N6-(lipoyl)lysine + NADH + H+ (R07618, EC 1.8.1.4). Catalysed by dihydrolipoyl dehydrogenase: lpdA (RZE79_18645), lpdA (RZE79_18695).
- L-Methionine => S-Adenosyl-L-methionine. Orthophosphate + Diphosphate + S-Adenosyl-L-methionine <=> ATP + L-Methionine + H2O (R00177, EC 2.5.1.6). Catalysed by S-adenosylmethionine synthetase: metK (RZE79_05190).
- Nicotinamide => Nicotinate. Nicotinamide + H2O <=> Nicotinate + Ammonia (R01268, EC 3.5.1.19). Catalysed by nicotinamidase/pyrazinamidase: pncA (RZE79_01210).
- Nicotinate => Nicotinate D-ribonucleotide. Nicotinate D-ribonucleotide + Diphosphate + ADP + Orthophosphate <=> Nicotinate + 5-Phospho-alpha-D-ribose 1-diphosphate + ATP + H2O + H+ (R01724, EC 6.3.4.21). Catalysed by nicotinate phosphoribosyltransferase: pncB (RZE79_10535).
- Cob(I)alamin => Cobamide coenzyme. ATP + Cob(I)alamin <=> Triphosphate + Cobamide coenzyme (R01492, EC 2.5.1.17). Catalysed by cob(I)alamin adenosyltransferase: cobO.
- Reduced FMN => Dimethylbenzimidazole. Reduced FMN + Oxygen <=> Dimethylbenzimidazole + D-Erythrose 4-phosphate + H2O (R09083, EC 1.13.11.79). Catalysed by 5,6-dimethylbenzimidazole synthase: bluB (RZE79_14020).
- THF-polyglutamate <=> THF-polyglutamate. ATP + THF-polyglutamate(n) + L-Glutamate <=> ADP + Orthophosphate + THF-polyglutamate(n+1) (R04241, EC 6.3.2.17). Catalysed by dihydrofolate synthase / folylpolyglutamate synthase: folC.

Other genes on the map:
- folK (RZE79_23390): 2-amino-4-hydroxy-6-hydroxymethyldihydropteridine diphosphokinase [K00950; EC 2.7.6.3]

This pathway is Biosynthesis of cofactors - Variovorax sp. EBFNA2.
KEGG pathway vae01240
Class: Pathway map

Modules complete in this genome:
- Riboflavin biosynthesis, plants and bacteria, GTP => riboflavin/FMN/FAD (M00125)
- Adenine ribonucleotide biosynthesis, IMP => ADP,ATP (M00049)
- NAD biosynthesis, aspartate => quinolinate => NAD (M00115)
- Glutathione biosynthesis, glutamate => glutathione (M00118)
- Pantothenate biosynthesis, valine/L-aspartate => pantothenate (M00119)
- Coenzyme A biosynthesis, pantothenate => CoA (M00120)
- Heme biosynthesis, plants and bacteria, glutamate => heme (M00121)
- Cobalamin biosynthesis, cobyrinate a,c-diamide => cobalamin (M00122)
- Biotin biosynthesis, pimeloyl-ACP/CoA => biotin (M00123)
- Lipoic acid biosynthesis, plants and bacteria, octanoyl-ACP => dihydrolipoyl-E2/H (M00881)
